Staphylococcus_aureus_subsp._aureus_N315_SEED_model (yw595/SEED): Glycerophospholipid metabolism
Organism: Staphylococcus aureus subsp. aureus N315
4 reactions and 3 genes.
The model file names no subsystems; reactions are grouped by the subsystem or pathway that their identifiers have in BiGG, VMH, KEGG or MetaCyc, so a group may be only a fragment of its pathway.

- H2O + Glycerophosphocholine ⇌ Glycerol-3-phosphate + Choline in the cytosol. sn-Glycero-3-phosphocholine glycerophosphohydrolase (EC 3.1.4.46), encoded by peg.225orpeg.842orpeg.1000orpeg.1593orpeg.38.
- CTP + Glycerol-3-phosphate ⇌ PPi + CDPglycerol in the cytosol. CTP:sn-glycerol-3-phosphate cytidylyltransferase (EC 2.7.7.39), encoded by peg.612.
- NADP + Glycerol-3-phosphate ⇌ NADPH + H+ + Glycerone-phosphate in the cytosol. sn-Glycerol-3-phosphate:NADP+ 2-oxidoreductase (EC 1.1.1.94), encoded by peg.1350.
- H2O + Glycerophosphoethanolamine ⇌ Glycerol-3-phosphate + Aminoethanol in the cytosol. sn-Glycero-3-phosphoethanolamine glycerophosphohydrolase (EC 3.1.4.46), encoded by peg.225orpeg.842orpeg.1000orpeg.1593orpeg.38.